One subsystem of KBase model GCF_001693675.1, a genome-scale metabolic model of Streptomyces clavuligerus: 43 reactions and 21 genes.
The model file names no subsystems; reactions are grouped by the subsystem or pathway that their identifiers have in BiGG, VMH, KEGG or MetaCyc, so a group may be only a fragment of its pathway.

1. 1-tetradecanoyl-sn-glycerol 3-phosphate O-acyltransferase (n-C14:0), EC 2.3.1.51
   H+ + Myristoyl-ACP + 1-tetradecanoyl-sn-glycerol 3-phosphate -> ACP + 1,2-ditetradecanoyl-sn-glycerol 3-phosphate  (cytosol)
   Genes: BB341_RS25305 and BB341_RS06370 and BB341_RS28325 and BB341_RS21435 and BB341_RS26310 and BB341_RS23990

2. CDP-diacylglycerol synthetase (n-C14:0), EC 2.7.7.41
   CTP + 1,2-ditetradecanoyl-sn-glycerol 3-phosphate <-> PPi + H+ + CDP-1,2-ditetradecanoylglycerol  (cytosol)
   Genes: BB341_RS06120

3. Phosphatidylserine syntase (n-C14:0), EC 2.7.8.8
   L-Serine + CDP-1,2-ditetradecanoylglycerol -> CMP + 2 H+ + phosphatidylserine ditetradecanoyl  (cytosol)
   Genes: BB341_RS03710

4. Phosphatidylserine decarboxylase (n-C14:0), EC 4.1.1.65
   2 H+ + phosphatidylserine ditetradecanoyl <-> CO2 + phosphatidylethanolamine ditetradecanoyl  (cytosol)
   Genes: BB341_RS03705

5. Phosphatidylglycerol synthase (n-C14:0), EC 2.7.8.5
   Glycerol-3-phosphate + CDP-1,2-ditetradecanoylglycerol <-> CMP + Phosphatidylglycerophosphate ditetradecanoyl  (cytosol)
   Genes: BB341_RS02845 and BB341_RS24815 and BB341_RS24175 and BB341_RS05695

6. Glycerophosphodiester phosphodiesterase (Glycerophosphoglycerol), EC 3.1.4.46
   H2O + Glycerophosphoglycerol -> H+ + Glycerol-3-phosphate + Glycerol  (cytosol)
   Genes: BB341_RS14410 and BB341_RS23995 and BB341_RS22230 and BB341_RS06060 and BB341_RS26290 and BB341_RS24645

7. sn-Glycerol-3-phosphate:NADP+ 2-oxidoreductase, EC 1.1.1.94
   NADP + Glycerol-3-phosphate <-> NADPH + H+ + Glycerone-phosphate  (cytosol)
   Genes: BB341_RS06365
   KEGG R00844

8. sn-Glycerol-3-phosphate:NAD+ 2-oxidoreductase, EC 1.1.1.8, 1.1.1.94
   NAD + Glycerol-3-phosphate <-> NADH + H+ + Glycerone-phosphate  (cytosol)
   Genes: BB341_RS06365
   KEGG R00842

9. sn-Glycerol-3-phosphate:(acceptor) 2-oxidoreductase, EC 1.1.5.3, 1.1.99.5
   FAD + H+ + Glycerol-3-phosphate <-> Glycerone-phosphate + FADH2  (cytosol)
   Genes: BB341_RS23575
   KEGG R00848

10. Phosphatidylglycerol synthase (n-C16:0), EC 2.7.8.5
   Glycerol-3-phosphate + CDP-1,2-dihexadecanoylglycerol <-> CMP + Phosphatidylglycerophosphate dihexadecanoyl  (cytosol)
   Genes: BB341_RS02845 and BB341_RS24815 and BB341_RS24175 and BB341_RS05695

11. Phosphatidylglycerol synthase (n-C18:1), EC 2.7.8.5
   Glycerol-3-phosphate + CDP-1,2-dioctadec-11-enoylglycerol <-> CMP + Phosphatidylglycerophosphate dioctadec-11-enoyl  (cytosol)
   Genes: BB341_RS24175 and BB341_RS24815 and BB341_RS02845 and BB341_RS05695

12. Phosphatidylglycerol synthase (n-C18:0), EC 2.7.8.5
   Glycerol-3-phosphate + CDP-1,2-dioctadecanoylglycerol <-> CMP + Phosphatidylglycerophosphate dioctadecanoyl  (cytosol)
   Genes: BB341_RS24175 and BB341_RS24815 and BB341_RS02845 and BB341_RS05695

13. phosphatidylglycerol phosphate phosphatase (n-C18:0), EC 3.1.3.27
   H2O + Phosphatidylglycerophosphate dioctadecanoyl -> Phosphate + H+ + Phosphatidylglycerol dioctadecanoyl  (cytosol)

14. Phosphatidylglycerol synthase (n-C14:1), EC 2.7.8.5
   Glycerol-3-phosphate + CDP-1,2-ditetradec-7-enoylglycerol <-> CMP + Phosphatidylglycerophosphate ditetradec-7-enoyl  (cytosol)
   Genes: BB341_RS02845 and BB341_RS24815 and BB341_RS24175 and BB341_RS05695

15. Phosphatidylglycerol synthase (n-C12:0), EC 2.7.8.5
   Glycerol-3-phosphate + CDP-1,2-didodecanoylglycerol <-> CMP + Phosphatidylglycerophosphate didodecanoyl  (cytosol)
   Genes: BB341_RS02845 and BB341_RS24815 and BB341_RS24175 and BB341_RS05695

16. Phosphatidylglycerol synthase (n-C16:1), EC 2.7.8.5
   Glycerol-3-phosphate + CDP-1,2-dihexadec-9-enoylglycerol <-> CMP + Phosphatidylglycerophosphate dihexadec-9-enoyl  (cytosol)
   Genes: BB341_RS02845 and BB341_RS24815 and BB341_RS24175 and BB341_RS05695

17. glycerol-3-phosphate acyltransferase (C18:0), EC 2.3.1.15
   H+ + Glycerol-3-phosphate + Octadecanoyl-ACP -> ACP + 1-octadecanoyl-sn-glycerol 3-phosphate  (cytosol)

18. 1-octadecanoyl-sn-glycerol 3-phosphate O-acyltransferase (n-C18:0), EC 2.3.1.51
   2 H+ + Octadecanoyl-ACP + 1-octadecanoyl-sn-glycerol 3-phosphate -> ACP + 1,2-dioctadecanoyl-sn-glycerol 3-phosphate  (cytosol)
   Genes: BB341_RS25305 and BB341_RS06370 and BB341_RS28325 and BB341_RS21435 and BB341_RS26310 and BB341_RS23990

19. CDP-diacylglycerol synthetase (n-C18:0), EC 2.7.7.41
   CTP + 1,2-dioctadecanoyl-sn-glycerol 3-phosphate <-> PPi + H+ + CDP-1,2-dioctadecanoylglycerol  (cytosol)
   Genes: BB341_RS06120

20. Phosphatidylserine syntase (n-C18:0), EC 2.7.8.8
   L-Serine + CDP-1,2-dioctadecanoylglycerol -> CMP + 2 H+ + phosphatidylserine dioctadecanoyl  (cytosol)
   Genes: BB341_RS03710

21. Phosphatidylserine decarboxylase (n-C18:0), EC 4.1.1.65
   2 H+ + phosphatidylserine dioctadecanoyl <-> CO2 + phosphatidylethanolamine dioctadecanoyl  (cytosol)
   Genes: BB341_RS03705

22. 1-tetradecanoyl-sn-glycerol 3-phosphate O-acyltransferase (n-C12:0), EC 2.3.1.51
   H+ + Dodecanoyl-ACP + 1-dodecanoyl-sn-glycerol 3-phosphate -> ACP + 1,2-didodecanoyl-sn-glycerol 3-phosphate  (cytosol)
   Genes: BB341_RS25305 and BB341_RS06370 and BB341_RS28325 and BB341_RS21435 and BB341_RS26310 and BB341_RS23990

23. CDP-diacylglycerol synthetase (n-C12:0), EC 2.7.7.41
   CTP + 1,2-didodecanoyl-sn-glycerol 3-phosphate <-> PPi + H+ + CDP-1,2-didodecanoylglycerol  (cytosol)
   Genes: BB341_RS06120

24. Phosphatidylserine syntase (n-C12:0), EC 2.7.8.8
   L-Serine + CDP-1,2-didodecanoylglycerol -> CMP + 2 H+ + phosphatidylserine didodecanoyl  (cytosol)
   Genes: BB341_RS03710

25. Phosphatidylserine decarboxylase (n-C12:0), EC 4.1.1.65
   2 H+ + phosphatidylserine didodecanoyl <-> CO2 + phosphatidylethanolamine didodecanoyl  (cytosol)
   Genes: BB341_RS03705

26. sn-Glycero-3-phosphocholine glycerophosphohydrolase, EC 3.1.4.2, 3.1.4.46
   H2O + Glycerophosphocholine -> H+ + Glycerol-3-phosphate + Choline  (cytosol)
   Genes: BB341_RS14410 and BB341_RS23995 and BB341_RS22230 and BB341_RS06060 and BB341_RS26290 and BB341_RS24645
   KEGG R01030

27. 1-hexadecanoyl-sn-glycerol 3-phosphate O-acyltransferase (n-C16:0), EC 2.3.1.51
   H+ + Palmitoyl-ACP + 1-hexadecanoyl-sn-glycerol 3-phosphate -> ACP + 1,2-dihexadecanoyl-sn-glycerol 3-phosphate  (cytosol)
   Genes: BB341_RS25305 and BB341_RS06370 and BB341_RS28325 and BB341_RS21435 and BB341_RS26310 and BB341_RS23990

28. CDP-diacylglycerol synthetase (n-C16:0), EC 2.7.7.41
   CTP + 1,2-dihexadecanoyl-sn-glycerol 3-phosphate <-> PPi + H+ + CDP-1,2-dihexadecanoylglycerol  (cytosol)
   Genes: BB341_RS06120

29. Phosphatidylserine syntase (n-C16:0), EC 2.7.8.8
   L-Serine + CDP-1,2-dihexadecanoylglycerol -> CMP + 2 H+ + phosphatidylserine dihexadecanoyl  (cytosol)
   Genes: BB341_RS03710

30. Phosphatidylserine decarboxylase (n-C16:0), EC 4.1.1.65
   2 H+ + phosphatidylserine dihexadecanoyl <-> CO2 + phosphatidylethanolamine dihexadecanoyl  (cytosol)
   Genes: BB341_RS03705

31. 1-tetradec-7-enoyl-sn-glycerol 3-phosphate O-acyltransferase (n-C14:1), EC 2.3.1.51
   H+ + Tetradecenoyl-ACP + 1-tetradec-7-enoyl-sn-glycerol 3-phosphate -> ACP + 1,2-ditetradec-7-enoyl-sn-glycerol 3-phosphate  (cytosol)
   Genes: BB341_RS25305 and BB341_RS06370 and BB341_RS28325 and BB341_RS21435 and BB341_RS26310 and BB341_RS23990

32. CDP-diacylglycerol synthetase (n-C14:1), EC 2.7.7.41
   CTP + 1,2-ditetradec-7-enoyl-sn-glycerol 3-phosphate <-> PPi + H+ + CDP-1,2-ditetradec-7-enoylglycerol  (cytosol)
   Genes: BB341_RS06120

33. Phosphatidylserine syntase (n-C14:1), EC 2.7.8.8
   L-Serine + CDP-1,2-ditetradec-7-enoylglycerol -> CMP + 2 H+ + phosphatidylserine ditetradec-7-enoyl  (cytosol)
   Genes: BB341_RS03710

34. Phosphatidylserine decarboxylase (n-C14:1), EC 4.1.1.65
   2 H+ + phosphatidylserine ditetradec-7-enoyl <-> CO2 + phosphatidylethanolamine ditetradec-7-enoyl  (cytosol)
   Genes: BB341_RS03705

35. 1-octadec-7-enoyl-sn-glycerol 3-phosphate O-acyltransferase (n-C18:1), EC 2.3.1.51
   H+ + Octadecenoyl-ACP + 1-octadec-11-enoyl-sn-glycerol 3-phosphate -> ACP + 1,2-dioctadec-11-enoyl-sn-glycerol 3-phosphate  (cytosol)
   Genes: BB341_RS25305 and BB341_RS06370 and BB341_RS28325 and BB341_RS21435 and BB341_RS26310 and BB341_RS23990

36. CDP-diacylglycerol synthetase (n-C18:1), EC 2.7.7.41
   CTP + 1,2-dioctadec-11-enoyl-sn-glycerol 3-phosphate <-> PPi + H+ + CDP-1,2-dioctadec-11-enoylglycerol  (cytosol)
   Genes: BB341_RS06120

37. Phosphatidylserine syntase (n-C18:1), EC 2.7.8.8
   L-Serine + CDP-1,2-dioctadec-11-enoylglycerol -> CMP + 2 H+ + phosphatidylserine dioctadec-11-enoyl  (cytosol)
   Genes: BB341_RS03710

38. Phosphatidylserine decarboxylase (n-C18:1), EC 4.1.1.65
   2 H+ + phosphatidylserine dioctadec-11-enoyl <-> CO2 + phosphatidylethanolamine dioctadec-11-enoyl  (cytosol)
   Genes: BB341_RS03705

39. sn-Glycero-3-phosphoethanolamine glycerophosphohydrolase, EC 3.1.4.2, 3.1.4.46
   H2O + Glycerophosphoethanolamine -> H+ + Glycerol-3-phosphate + Aminoethanol  (cytosol)
   Genes: BB341_RS14410 and BB341_RS23995 and BB341_RS22230 and BB341_RS06060 and BB341_RS26290 and BB341_RS24645
   KEGG R01470

40. 1-hexadec-7-enoyl-sn-glycerol 3-phosphate O-acyltransferase (n-C16:1), EC 2.3.1.51
   H+ + Hexadecenoyl-ACP + 1-hexadec-9-enoyl-sn-glycerol 3-phosphate -> ACP + 1,2-dihexadec-9-enoyl-sn-glycerol 3-phosphate  (cytosol)
   Genes: BB341_RS25305 and BB341_RS06370 and BB341_RS28325 and BB341_RS21435 and BB341_RS26310 and BB341_RS23990

41. CDP-diacylglycerol synthetase (n-C16:1), EC 2.7.7.41
   CTP + 1,2-dihexadec-9-enoyl-sn-glycerol 3-phosphate <-> PPi + H+ + CDP-1,2-dihexadec-9-enoylglycerol  (cytosol)
   Genes: BB341_RS06120

42. Phosphatidylserine syntase (n-C16:1), EC 2.7.8.8
   L-Serine + CDP-1,2-dihexadec-9-enoylglycerol -> CMP + 2 H+ + phosphatidylserine dihexadec-9-enoyl  (cytosol)
   Genes: BB341_RS03710

43. Phosphatidylserine decarboxylase (n-C16:1), EC 4.1.1.65
   2 H+ + phosphatidylserine dihexadec-9-enoyl <-> CO2 + phosphatidylethanolamine dihexadec-9enoyl  (cytosol)
   Genes: BB341_RS03705

Genes: BB341_RS25305, BB341_RS06370, BB341_RS28325, BB341_RS21435, BB341_RS26310, BB341_RS23990, BB341_RS06120, BB341_RS03710, BB341_RS14410, BB341_RS23995, BB341_RS22230, BB341_RS06060, BB341_RS26290, BB341_RS24645, BB341_RS03705, BB341_RS06365, BB341_RS02845, BB341_RS24815, BB341_RS24175, BB341_RS05695, BB341_RS23575

Subsystem: Glycerophospholipid metabolism